Pyrimidine metabolism in Limosilactobacillus reuteri
Subsystem of Lreu_LTH2584 (Lactobacillus_reuteri_MM41A_GEM), a genome-scale metabolic model of Limosilactobacillus reuteri. It holds 3 reactions and 2 genes.
The model file names no subsystems; reactions are grouped by the subsystem or pathway that their identifiers have in BiGG, VMH, KEGG or MetaCyc, so a group may be only a fragment of its pathway.

- Cytosine + Alpha-D-Ribose 1-phosphate <-> Cytidine + Phosphate in the cytosol. Pyrimidine-nucleoside phosphorylase (cytosine) (EC 2.4.2.2), encoded by LR3_RS00735.
- Cytidine + ITP -> CMP + H+ + IDP in the cytosol. ITP:cytidine 5'-phosphotransferase (EC 2.7.1.48), encoded by LR3_RS07135.
- ITP + Uridine -> H+ + IDP + UMP in the cytosol. Uridine kinase (ITP:Uridine) (EC 2.7.1.48), encoded by LR3_RS07135.

Genes: LR3_RS07135, LR3_RS00735